arginine degradation VI (arginase 2 pathway) in Arabidopsis thaliana
Subsystem of ARA (lmarmiesse/TIMViz), a genome-scale metabolic model of Arabidopsis thaliana. It holds 4 reactions and 9 genes.

- L-ornithine + 2-oxoglutarate ⇌ L-glutamate + L-glutamate γ-semialdehyde in the cytosol. Ornithine--oxo-glutarate aminotransferase (EC 2.6.1.13), encoded by DELTA-OAT [AT5G46180] or GQT-3824 or GQT-3647 or GQT-3012 or DELTA-OAT [AT5G46180] or GQT-3824 or GQT-3647 or GQT-3012 or DELTA-OAT [AT5G46180] or GQT-3824 or GQT-3647 or GQT-3012 or DELTA-OAT [AT5G46180] or GQT-3824 or GQT-3647 or GQT-3012 or DELTA-OAT [AT5G46180] or GQT-3824 or GQT-3647 or GQT-3012 or DELTA-OAT [AT5G46180] or GQT-3824 or GQT-3647 or GQT-3012.
- L-glutamate γ-semialdehyde ⇌ (S)-1-pyrroline-5-carboxylate + H+ + H2O in the cytosol. SPONTPRO-RXN, no gene assigned.
- (S)-1-pyrroline-5-carboxylate + 2 H+ + NAD(P)H → NAD(P)+ + L-proline in the cytosol. PYRROLINECARBREDUCT-RXN (EC 1.5.1.2), encoded by GQT-1048 or P5CR [AT5G14800] or GQT-1048 or P5CR [AT5G14800] or GQT-1048 or P5CR [AT5G14800].
- H2O + L-arginine → L-ornithine + urea in the cytosol. ARGINASE-RXN (EC 3.5.3.1), encoded by GQT-447 or ARGAH2 [AT4G08870] or ARGAH1 [AT4G08900] or GQT-447 or ARGAH2 [AT4G08870] or ARGAH1 [AT4G08900] or GQT-447 or ARGAH2 [AT4G08870] or ARGAH1 [AT4G08900] or GQT-447 or ARGAH2 [AT4G08870] or ARGAH1 [AT4G08900] or GQT-447 or ARGAH2 [AT4G08870] or ARGAH1 [AT4G08900].